Folate Metabolism in an organism or community that the file does not name
Subsystem of iNJ661_middlebrook_ficha2 (rocobull/Trabalho_BS_Grupo1), a genome-scale metabolic model of an organism or community that the file does not name. It holds 14 reactions.
The model file names no subsystems; reactions are grouped by the subsystem or pathway that their identifiers have in BiGG, VMH, KEGG or MetaCyc, so a group may be only a fragment of its pathway.

1. dihydroneopterin aldolase (DHNPA2)
   Dihydroneopterin → 6-hydroxymethyl dihydropterin + Glycolaldehyde  (cytoplasm)

2. folate reductase (FOLR2), EC 1.5.1.3
   Folate + Nicotinamide adenine dinucleotide phosphate - reduced → 7,8-Dihydrofolate + Nicotinamide adenine dinucleotide phosphate  (cytoplasm)

3. aminomethyltransferase (FOMETR)
   5-Formyltetrahydrofolate + H+ ⇌ H2O + 5,10-Methenyltetrahydrofolate  (cytoplasm)

4. methenyltetrahydrofolate cyclohydrolase (MTHFC), EC 1.5.1.15, 3.5.4.9
   H2O + 5,10-Methenyltetrahydrofolate ⇌ 10-Formyltetrahydrofolate + H+  (cytoplasm)

5. formyltetrahydrofolate deformylase (FTHFD), EC 3.5.1.10
   10-Formyltetrahydrofolate + H2O → Formate + H+ + 5,6,7,8-Tetrahydrofolate  (cytoplasm)

6. formate-tetrahydrofolate ligase (FTHFL)
   ATP + Formate + 5,6,7,8-Tetrahydrofolate ⇌ 10-Formyltetrahydrofolate + ADP + Phosphate  (cytoplasm)

7. Glycine Cleavage System (GLYCL), EC 1.4.4.2, 1.8.1.4, 2.1.2.10
   Glycine + Nicotinamide adenine dinucleotide + 5,6,7,8-Tetrahydrofolate → CO2 + 5,10-Methylenetetrahydrofolate + Nicotinamide adenine dinucleotide - reduced + Ammonium  (cytoplasm)

8. methylenetetrahydrofolate dehydrogenase (NADP) (MTHFD), EC 1.5.1.5
   5,10-Methylenetetrahydrofolate + Nicotinamide adenine dinucleotide phosphate ⇌ 5,10-Methenyltetrahydrofolate + Nicotinamide adenine dinucleotide phosphate - reduced  (cytoplasm)

9. methylenetetrahydrofolate dehydrogenase (NAD) (MTHFD2), EC 1.5.1.15
   5,10-Methylenetetrahydrofolate + Nicotinamide adenine dinucleotide ⇌ 5,10-Methenyltetrahydrofolate + Nicotinamide adenine dinucleotide - reduced  (cytoplasm)

10. 5,10-methylenetetrahydrofolate reductase (NADH) (MTHFR2), EC 1.5.1.20
   2 H+ + 5,10-Methylenetetrahydrofolate + Nicotinamide adenine dinucleotide - reduced → 5-Methyltetrahydrofolate + Nicotinamide adenine dinucleotide  (cytoplasm)

11. Tetrahydrofolate:L-glutamate gamma-ligase (ADP-forming) (THFGLUS), EC 6.3.2.17
   ATP + L-Glutamate + 5,6,7,8-Tetrahydrofolate ⇌ ADP + H+ + Phosphate + Tetrahydrofolyl-[Glu](2)  (cytoplasm)

12. 5-formethyltetrahydrofolate cyclo-ligase (FTHFCL), EC 6.3.3.2
   5-Formyltetrahydrofolate + ATP → ADP + 5,10-Methenyltetrahydrofolate + Phosphate  (cytoplasm)

13. 2-amino-4-hydroxy-6-hydroxymethyldihydropteridine diphosphokinase (HPPK)
   2-Amino-4-hydroxy-6-hydroxymethyl-7,8-dihydropteridine + ATP → 2-Amino-4-hydroxy-6-hydroxymethyl-7,8-dihydropteridine diphosphate + AMP + H+  (cytoplasm)

14. dihydropteroate synthase (FOLD3), EC 2.5.1.15
   2-Amino-4-hydroxy-6-hydroxymethyl-7,8-dihydropteridine diphosphate + 4-Aminobenzoate → Dihydropteroate + Diphosphate  (cytoplasm)